Pentose phosphate pathway - Serratia plymuthica 4Rx13
KEGG pathway srl00030
Organism: Serratia plymuthica 4Rx13 (Prokaryotes > Bacteria > Enterobacteria > Serratia)
Genes are placed on KEGG's reference pathway by orthology. The organism may not use every step.
Class: Metabolism > Carbohydrate metabolism

Pentose phosphate pathway (Pentose phosphate cycle) (module M00004, complete in this genome)
1. beta-D-Glucose 6-phosphate => D-Glucono-1,5-lactone 6-phosphate. beta-D-Glucose 6-phosphate + NADP+ <=> D-Glucono-1,5-lactone 6-phosphate + NADPH + H+ (R02736, EC 1.1.1.363, 1.1.1.49). Catalysed by glucose-6-phosphate 1-dehydrogenase: zwf (SOD_c26090). Alternatively: beta-D-Glucose 6-phosphate + NAD+ <=> D-Glucono-1,5-lactone 6-phosphate + NADH + H+ (R10907, EC 1.1.1.363). Catalysed by glucose-6-phosphate 1-dehydrogenase: zwf.
2. D-Glucono-1,5-lactone 6-phosphate => 6-Phospho-D-gluconate. D-Glucono-1,5-lactone 6-phosphate + H2O <=> 6-Phospho-D-gluconate (R02035, EC 3.1.1.31). Catalysed by 6-phosphogluconolactonase: pgl1 (SOD_c11760), pgl (SOD_c41810).
3. 6-Phospho-D-gluconate => D-Ribulose 5-phosphate. 6-Phospho-D-gluconate + NADP+ <=> D-Ribulose 5-phosphate + CO2 + NADPH + H+ (R01528, EC 1.1.1.44). Catalysed by 6-phosphogluconate dehydrogenase: gnd (SOD_c14780). Alternatively: 6-Phospho-D-gluconate + NAD+ <=> D-Ribulose 5-phosphate + CO2 + NADH + H+ (R10221, EC 1.1.1.343). Catalysed by 6-phosphogluconate dehydrogenase: gnd.
4. D-Ribulose 5-phosphate <=> D-Xylulose 5-phosphate (R01529, EC 5.1.3.1). Catalysed by ribulose-phosphate 3-epimerase: rpe (SOD_c44010).
5. From the product of step 3: D-Ribulose 5-phosphate <=> D-Ribose 5-phosphate. D-Ribose 5-phosphate <=> D-Ribulose 5-phosphate (R01056, EC 5.3.1.6). Catalysed by ribose 5-phosphate isomerase A: rpiA (SOD_c38840).
6. D-Ribose 5-phosphate + D-Xylulose 5-phosphate <=> Sedoheptulose 7-phosphate + D-Glyceraldehyde 3-phosphate. Sedoheptulose 7-phosphate + D-Glyceraldehyde 3-phosphate <=> D-Ribose 5-phosphate + D-Xylulose 5-phosphate (R01641, EC 2.2.1.1). Catalysed by transketolase: tktA1 (SOD_c33980), tktA (SOD_c39100).
7. Sedoheptulose 7-phosphate + D-Glyceraldehyde 3-phosphate <=> D-Erythrose 4-phosphate + D-Fructose 6-phosphate (R08575, EC 2.2.1.2). Catalysed by transaldolase: tal (SOD_c05610), tal1 (SOD_c33970).
8. D-Erythrose 4-phosphate + D-Xylulose 5-phosphate <=> D-Fructose 6-phosphate + D-Glyceraldehyde 3-phosphate. D-Fructose 6-phosphate + D-Glyceraldehyde 3-phosphate <=> D-Erythrose 4-phosphate + D-Xylulose 5-phosphate (R01067, EC 2.2.1.1). Catalysed by transketolase: tktA1, tktA.
9. D-Fructose 6-phosphate <=> alpha-D-Glucose 6-phosphate. alpha-D-Glucose 6-phosphate <=> D-Fructose 6-phosphate (R13199, EC 5.3.1.9). Catalysed by glucose-6-phosphate isomerase: pgi (SOD_c42860).
10. alpha-D-Glucose 6-phosphate <=> beta-D-Glucose 6-phosphate (R02739, EC 5.3.1.9). Catalysed by glucose-6-phosphate isomerase: pgi.

Entner-Doudoroff pathway, glucose-6P => glyceraldehyde-3P + pyruvate (module M00008, complete in this genome)
1. beta-D-Glucose 6-phosphate => D-Glucono-1,5-lactone 6-phosphate. Reaction R02736 (zwf), as in step 1 of module M00004.
2. D-Glucono-1,5-lactone 6-phosphate => 6-Phospho-D-gluconate. Reaction R02035 (pgl1, pgl), as in step 2 of module M00004.
3. 6-Phospho-D-gluconate => 2-Dehydro-3-deoxy-6-phospho-D-gluconate. 6-Phospho-D-gluconate <=> 2-Dehydro-3-deoxy-6-phospho-D-gluconate + H2O (R02036, EC 4.2.1.12). Catalysed by phosphogluconate dehydratase: edd (SOD_c43030).
4. 2-Dehydro-3-deoxy-6-phospho-D-gluconate <=> D-Glyceraldehyde 3-phosphate + Pyruvate (R05605, EC 4.1.2.14). Catalysed by 2-dehydro-3-deoxyphosphogluconate aldolase / (4S)-4-hydroxy-2-oxoglutarate aldolase: eda1 (SOD_c26080), eda (SOD_c43040).

Formaldehyde assimilation, ribulose monophosphate pathway (module M00345, partly present)
1. D-Ribulose 5-phosphate + Formaldehyde <=> D-arabino-Hex-3-ulose 6-phosphate. Reaction R05338. No gene is listed for this step.
2. D-arabino-Hex-3-ulose 6-phosphate <=> D-Fructose 6-phosphate. Reaction R05339. No gene is listed for this step.
3. D-Fructose 6-phosphate => D-Fructose 1,6-bisphosphate. ATP + D-Fructose 6-phosphate <=> ADP + D-Fructose 1,6-bisphosphate (R00756, EC 2.7.1.11). Catalysed by 6-phosphofructokinase 1: pfkA1 (SOD_c20880), pfkA (SOD_c46180).
4. D-Fructose 1,6-bisphosphate <=> D-Glyceraldehyde 3-phosphate. D-Fructose 1,6-bisphosphate <=> Glycerone phosphate + D-Glyceraldehyde 3-phosphate (R01068, EC 4.1.2.13). Catalysed by fructose-bisphosphate aldolase, class II: gatY1 (SOD_c08840), gatY (SOD_c20850), fbaA (SOD_c39040); fructose-bisphosphate aldolase, class I: fbaB (SOD_c34900).

Further reactions
- D-Ribose 5-phosphate <=> 5-Phospho-alpha-D-ribose 1-diphosphate. ATP + D-Ribose 5-phosphate <=> AMP + 5-Phospho-alpha-D-ribose 1-diphosphate (R01049, EC 2.7.6.1). Catalysed by ribose-phosphate pyrophosphokinase: prs (SOD_c18180).
- 2-Dehydro-3-deoxy-D-gluconate => 2-Dehydro-3-deoxy-6-phospho-D-gluconate. ATP + 2-Dehydro-3-deoxy-D-gluconate <=> ADP + 2-Dehydro-3-deoxy-6-phospho-D-gluconate (R01541, EC 2.7.1.45). Catalysed by 2-dehydro-3-deoxygluconokinase: kdgK1 (SOD_c00190), kdgK (SOD_c45540).
- D-Fructose 1,6-bisphosphate => D-Fructose 6-phosphate. D-Fructose 1,6-bisphosphate + H2O <=> D-Fructose 6-phosphate + Orthophosphate (R00762, EC 3.1.3.11). Catalysed by fructose-1,6-bisphosphatase II: glpX (SOD_c46100); fructose-1,6-bisphosphatase I: fbp (SOD_c03380).
- alpha-D-Glucose 6-phosphate <=> beta-D-Fructose 6-phosphate (R02740, EC 5.3.1.9). Catalysed by glucose-6-phosphate isomerase: pgi.
- D-Gluconic acid => 6-Phospho-D-gluconate. ATP + D-Gluconic acid <=> ADP + 6-Phospho-D-gluconate (R01737, EC 2.7.1.12). Catalysed by gluconokinase: gntK1 (SOD_c43010), gntK (SOD_c44480).
- D-Gluconic acid <=> 2-Keto-D-gluconic acid. D-Gluconic acid + NADP+ <=> 2-Keto-D-gluconic acid + NADPH + H+ (R01739, EC 1.1.1.215). Catalysed by glyoxylate/hydroxypyruvate/2-ketogluconate reductase: ghrB (SOD_c00170).
- D-Gluconic acid => 2-Keto-D-gluconic acid. D-Gluconic acid + FAD <=> 2-Keto-D-gluconic acid + FADH2 (R01741, EC 1.1.99.3). Catalysed by gluconate 2-dehydrogenase alpha chain: SOD_c19510; gluconate 2-dehydrogenase gamma chain: SOD_c19500.
- D-Glucono-1,5-lactone => D-Gluconic acid. D-Glucono-1,5-lactone + H2O <=> D-Gluconic acid (R01519, EC 3.1.1.17). Catalysed by gluconolactonase: gnl (SOD_c38920).
- D-Ribose <=> D-Ribose 5-phosphate. ATP + D-Ribose <=> ADP + D-Ribose 5-phosphate (R01051, EC 2.7.1.15). Catalysed by ribokinase: rbsK1 (SOD_c44370), rbsK (SOD_c47000).
- alpha-D-Ribose 1-phosphate <=> D-Ribose 5-phosphate (R01057, EC 5.4.2.2, 5.4.2.7). Catalysed by phosphoglucomutase: pgm (SOD_c11120); phosphopentomutase: deoB (SOD_c05330).
- 2-Deoxy-D-ribose 1-phosphate <=> 2-Deoxy-D-ribose 5-phosphate (R02749, EC 5.4.2.7). Catalysed by phosphopentomutase: deoB.
- 2-Deoxy-D-ribose 5-phosphate <=> D-Glyceraldehyde 3-phosphate. 2-Deoxy-D-ribose 5-phosphate <=> D-Glyceraldehyde 3-phosphate + Acetaldehyde (R01066, EC 4.1.2.4). Catalysed by deoxyribose-phosphate aldolase: deoC1 (SOD_c05310), deoC (SOD_c15030).
- Deoxyribose <=> 2-Deoxy-D-ribose 5-phosphate. 2-Deoxy-D-ribose 5-phosphate + ADP <=> Deoxyribose + ATP (R02750, EC 2.7.1.15). Catalysed by ribokinase: rbsK1, rbsK.
- D-Glucose => D-Glucono-1,5-lactone. D-Glucose + Ubiquinone <=> D-Glucono-1,5-lactone + Ubiquinol (R06620, EC 1.1.5.2). Catalysed by quinoprotein glucose dehydrogenase: gcd (SOD_c29020).
- D-Ribose 1,5-bisphosphate => 5-Phospho-alpha-D-ribose 1-diphosphate. D-Ribose 1,5-bisphosphate + ATP <=> 5-Phospho-alpha-D-ribose 1-diphosphate + ADP (R06836, EC 2.7.4.23). Catalysed by ribose 1,5-bisphosphokinase: phnN (SOD_c03920).

Modules complete in this genome
- Glucuronate degradation, glucuronate => pyruvate + glyceraldehyde-3P (M00061)
- Pentose phosphate pathway (Pentose phosphate cycle) (M00004)
- PRPP biosynthesis, ribose-5P => PRPP (M00005)
- Pentose phosphate pathway, oxidative phase, glucose-6P => ribulose-5P (M00006)
- Pentose phosphate pathway, non-oxidative phase, fructose-6P => ribose-5P (M00007)
- Entner-Doudoroff pathway, glucose-6P => glyceraldehyde-3P + pyruvate (M00008)
